Cardiolipin Biosynthesis CL(11:0/13:0/i-13:0/i-24:0) (PW259978)

Organism: Mus musculus
Category: Metabolic
Propagated by homology from PW185479

Description:
Cardiolipin (CL) is an important component of the inner mitochondrial membrane where it constitutes about 20% of the total lipid composition. It is essential for the optimal function of numerous enzymes that are involved in mitochondrial energy metabolism (Wikipedia). Cardiolipin biosynthesis occurs mainly in the mitochondria, but there also exists an alternative synthesis route for CDP-diacylglycerol that takes place in the endoplasmic reticulum. This second route may supplement this pathway. All membrane-localized enzymes are coloured dark green in the image. First, dihydroxyacetone phosphate (or glycerone phosphate) from glycolysis is used by the cytosolic enzyme glycerol-3-phosphate dehydrogenase [NAD(+)] to synthesize sn-glycerol 3-phosphate. Second, the mitochondrial outer membrane enzyme glycerol-3-phosphate acyltransferase esterifies an acyl-group to the sn-1 position of sn-glycerol 3-phosphate to form 1-acyl-sn-glycerol 3-phosphate (lysophosphatidic acid or LPA). Third, the enzyme 1-acyl-sn-glycerol-3-phosphate acyltransferase converts LPA into phosphatidic acid (PA or 1,2-diacyl-sn-glycerol 3-phosphate) by esterifying an acyl-group to the sn-2 position of the glycerol backbone. PA is then transferred to the inner mitochondrial membrane to continue cardiolipin synthesis. Fourth, magnesium-dependent phosphatidate cytidylyltransferase catalyzes the conversion of PA into CDP-diacylglycerol. Fifth, CDP-diacylglycerol--glycerol-3-phosphate 3-phosphatidyltransferase synthesizes phosphatidylglycerophosphate (PGP). Sixth, phosphatidylglycerophosphatase and protein-tyrosine phosphatase dephosphorylates PGP to form phosphatidylglycerol (PG). Last, cardiolipin synthase catalyzes the synthesis of cardiolipin by transferring a phosphatidyl group from a second CDP-diacylglycerol to PG. It requires a divalent metal cation cofactor.

Reactions among these elements:
1. Dihydroxyacetone phosphate + NADH => Glycerol 3-phosphate + NAD; catalyst: Glycerol-3-phosphate dehydrogenase [NAD(+)], cytoplasmic (Gpd1)

Proteins:
Glycerol-3-phosphate dehydrogenase [NAD(+)], cytoplasmic (Gpd1, P13707); Glycerol-3-phosphate dehydrogenase [NAD(+)], cytoplasmic (Gpd1, Q5DTS5); 1-Acyl-sn-glycerol-3-phosphate acyltransferase epsilon (Agpat5, Q9D1E8); 1-acyl-sn-glycerol-3-phosphate acyltransferase epsilon (Agpat5, Q8CGN6); Phosphatidate cytidylyltransferase 2 (Cds2, Q99L43); Phosphatidate cytidylyltransferase 2 (Cds2, Q6NSU1); CDP-diacylglycerol--glycerol-3-phosphate 3-phosphatidyltransferase, mitochondrial (Pgs1, Q8BHF7); CDP-diacylglycerol--glycerol-3-phosphate 3-phosphatidyltransferase, mitochondrial (Pgs1, Q8R4R7); Phosphatidylglycerophosphatase and protein-tyrosine phosphatase 1 (Ptpmt1, Q66GT5); Phosphatidylglycerophosphatase and protein-tyrosine phosphatase 1 (Ptpmt1, Q9D622); Glycerol-3-phosphate acyltransferase; Cardiolipin synthase

Genes in the diagram:
Gpam, Crls1

Metabolites:
CDP-DG(i-13:0/i-24:0); Coenzyme A; Cytidine monophosphate; Cytidine triphosphate; Dihydroxyacetone phosphate; Glycerol 3-phosphate; Hydrogen Ion; NAD; NADH; PG(16:0/16:0); Phosphate; Pyrophosphate; Tridecanoyl-CoA; Undecanoyl-CoA; Water